One subsystem of AGORA2 Salmonella enterica subsp enterica serovar Agona str 46 E 09, a genome-scale metabolic model of Salmonella enterica subsp enterica serovar Agona str 46 E 09, version 2.01: 433 reactions (part 1 of 2).

- (S)-propane-1,2-diol [extracellular space] <=> (S)-propane-1,2-diol [periplasm]. (S)-propane-1,2-diol diffusion extracellular to periplasm, no gene assigned.
- (S)-propane-1,2-diol [periplasm] <=> (S)-propane-1,2-diol [cytosol]. S-Propane-1,2-diol facilitated transport, periplasmatic, no gene assigned.
- 1,5-Diaminopentane [extracellular space] <=> 1,5-Diaminopentane [periplasm]. 1,5-Diaminopentane diffusion extracellular to periplasm, no gene assigned.
- 1,5-Diaminopentane [cytosol] + H+ [periplasm] + L-lysine [periplasm] <=> 1,5-Diaminopentane [periplasm] + H+ [cytosol] + L-lysine [cytosol]. Lysine/Cadaverine antiporter, periplasmatic, no gene assigned.
- H+ [periplasm] + L-lysine [periplasm] <=> H+ [cytosol] + L-lysine [cytosol]. L-lysine reversible transport via proton symport, periplasmatic, no gene assigned.
- H+ [periplasm] + L-lysine [cytosol] => H+ [cytosol] + L-lysine [periplasm]. L-lysine transport out via proton antiport (cytoplasm to extracellular), periplasmatic, no gene assigned.
- L-lysine [extracellular space] <=> L-lysine [periplasm]. L-lysine diffusion extracellular to periplasm, no gene assigned.
- 1,5-Diaminopentane [cytosol] => 1,5-Diaminopentane [periplasm]. 1,5-Diaminopentane (cadaverine) export, periplasmatic, no gene assigned.
- 2-Dehydro-3-deoxy-D-gluconate [extracellular space] <=> 2-Dehydro-3-deoxy-D-gluconate [periplasm]. 2-Dehydro-3-deoxy-D-gluconate diffusion extracellular to periplasm, no gene assigned.
- 2-Dehydro-3-deoxy-D-gluconate [periplasm] + H+ [periplasm] <=> 2-Dehydro-3-deoxy-D-gluconate [cytosol] + H+ [cytosol]. 2-dehydro-3-deoxy-D-gluconate transport via proton symport, reversible, periplasmatic, no gene assigned.
- 2-Demethylmenaquinone 8 [extracellular space] <=> 2-Demethylmenaquinone 8 [periplasm]. 2-Demethylmenaquinone 8 diffusion extracellular to periplasm, no gene assigned.
- 2-Demethylmenaquinone 8 [periplasm] + ATP [cytosol] + H2O [cytosol] => 2-Demethylmenaquinone 8 [cytosol] + ADP [cytosol] + H+ [cytosol] + phosphate [cytosol]. 2-Demethylmenaquinone 8 uptake via ABC transporter, periplasmatic, no gene assigned.
- (3,4-dihydroxyphenyl)acetate [extracellular space] <=> (3,4-dihydroxyphenyl)acetate [periplasm]. (3,4-dihydroxyphenyl)acetate diffusion extracellular to periplasm, no gene assigned.
- (3,4-dihydroxyphenyl)acetate [periplasm] + H+ [periplasm] <=> (3,4-dihydroxyphenyl)acetate [cytosol] + H+ [cytosol]. (3,4-dihydroxyphenyl)acetate transport in via proton symport reversible, periplasmatic, no gene assigned.
- L-dopa [extracellular space] <=> L-dopa [periplasm]. L-dopa diffusion extracellular to periplasm, no gene assigned.
- L-dopa [periplasm] + Dopamine [cytosol] <=> L-dopa [cytosol] + Dopamine [periplasm]. L-Dopa/Dopamine antiport, periplasmatic, no gene assigned.
- Dopamine [extracellular space] <=> Dopamine [periplasm]. Dopamine diffusion extracellular to periplasm, no gene assigned.
- 3-Hydroxyphenylacetate [extracellular space] <=> 3-Hydroxyphenylacetate [periplasm]. 3-Hydroxyphenylacetate diffusion extracellular to periplasm, no gene assigned.
- 3-Hydroxyphenylacetate [periplasm] + H+ [periplasm] <=> 3-Hydroxyphenylacetate [cytosol] + H+ [cytosol]. 3-Hydroxyphenylacetate transport in via proton symport reversible, periplasmatic, no gene assigned.
- 4-Aminobutanoate [extracellular space] <=> 4-Aminobutanoate [periplasm]. 4-Aminobutanoate diffusion extracellular to periplasm, no gene assigned.
- 4-Aminobutanoate [periplasm] + H+ [periplasm] <=> 4-Aminobutanoate [cytosol] + H+ [cytosol]. Transport of 4-Aminobutyrate  via Proton Symport, Reversible, periplasmatic, no gene assigned.
- 5-Aminosalicylic Acid (Mesalamine) [extracellular space] <=> 5-Aminosalicylic Acid (Mesalamine) [periplasm]. 5-aminosalicylic acid (Mesalamine) diffusion extracellular to periplasm, no gene assigned.
- 5-Aminosalicylic Acid (Mesalamine) [periplasm] <=> 5-Aminosalicylic Acid (Mesalamine) [cytosol]. 5-aminosalicylic acid permease, periplasmatic, no gene assigned.
- 5-Fluorouracil [extracellular space] <=> 5-Fluorouracil [periplasm]. 5-Fluorouracil diffusion extracellular to periplasm, no gene assigned.
- 5-Fluorouracil [periplasm] <=> 5-Fluorouracil [cytosol]. 5-Fluorouracil transport via Faciliated Diffusion, periplasmatic, no gene assigned.
- 7-Aminoclonazepam [extracellular space] <=> 7-Aminoclonazepam [periplasm]. 7-Aminoclonazepam diffusion extracellular to periplasm, no gene assigned.
- N-Acetyl-5-Aminosalicylic Acid [cytosol] <=> N-Acetyl-5-Aminosalicylic Acid [periplasm]. N-Acetyl-5-Aminosalicylic Acid permease, periplasmatic, no gene assigned.
- N-Acetyl-5-Aminosalicylic Acid [extracellular space] <=> N-Acetyl-5-Aminosalicylic Acid [periplasm]. N-Acetyl-5-Aminosalicylic Acid diffusion extracellular to periplasm, no gene assigned.
- Acetaldehyde [extracellular space] <=> Acetaldehyde [periplasm]. acetaldehyde diffusion extracellular to periplasm, no gene assigned.
- Acetaldehyde [periplasm] <=> Acetaldehyde [cytosol]. Acetaldehyde Reversible Transport, periplasmatic, no gene assigned.
- N-acetyl-D-glucosamine [extracellular space] <=> N-acetyl-D-glucosamine [periplasm]. N-acetyl-D-glucosamine diffusion extracellular to periplasm, no gene assigned.
- N-acetyl-D-glucosamine [periplasm] + H+ [periplasm] => N-acetyl-D-glucosamine [cytosol] + H+ [cytosol]. N-acetylglucosamine transport via proton symport irreversible, periplasmatic, no gene assigned.
- N-acetyl-D-glucosamine [periplasm] + Phosphoenolpyruvate [cytosol] => N-acetyl-D-glucosamine 6-phosphate(2-) [cytosol] + Pyruvate [cytosol]. N-Acetyl-D-glucosamine transport via PEP:Pyr PTS, periplasmatic, no gene assigned.
- H+ [periplasm] + Pyruvate [periplasm] <=> H+ [cytosol] + Pyruvate [cytosol]. Transport of Pyruvate Reversible via Proton Symport, periplasmatic, no gene assigned.
- N-Acetylisoniazid [cytosol] <=> N-Acetylisoniazid [periplasm]. N-Acetylisoniazid permease, periplasmatic, no gene assigned.
- N-Acetylisoniazid [extracellular space] <=> N-Acetylisoniazid [periplasm]. N-Acetylisoniazid diffusion extracellular to periplasm, no gene assigned.
- N-acetylneuraminate [extracellular space] <=> N-acetylneuraminate [periplasm]. N-acetylneuraminate diffusion extracellular to periplasm, no gene assigned.
- N-acetylneuraminate [periplasm] + ATP [cytosol] + H2O [cytosol] => N-acetylneuraminate [cytosol] + ADP [cytosol] + H+ [cytosol] + phosphate [cytosol]. N-acetylneuraminic acid uptake via ABC transporter, periplasmatic, no gene assigned.
- Acetate [extracellular space] <=> Acetate [periplasm]. acetate diffusion extracellular to periplasm, no gene assigned.
- Acetate [periplasm] <=> Acetate [cytosol]. acetate transporter, periplasmatic, no gene assigned.
- Adenine [extracellular space] <=> Adenine [periplasm]. Adenine diffusion extracellular to periplasm, no gene assigned.
- Adenosine [extracellular space] <=> Adenosine [periplasm]. Adenosine diffusion extracellular to periplasm, no gene assigned.
- Adenosine [periplasm] + H+ [periplasm] <=> Adenosine [cytosol] + H+ [cytosol]. Adenosine Transport Cnt3, periplasmatic, no gene assigned.
- Adenosylcobalamin [extracellular space] <=> Adenosylcobalamin [periplasm]. Adenosylcobalamin diffusion extracellular to periplasm, no gene assigned.
- 2-Oxoglutarate [extracellular space] <=> 2-Oxoglutarate [periplasm]. 2-Oxoglutarate diffusion extracellular to periplasm, no gene assigned.
- 2-Oxoglutarate [periplasm] + H+ [periplasm] <=> 2-Oxoglutarate [cytosol] + H+ [cytosol]. 2-oxoglutarate reversible transport via symport, periplasmatic, no gene assigned.
- L-alanyl-L-aspartate [extracellular space] <=> L-alanyl-L-aspartate [periplasm]. L-alanyl-L-aspartate diffusion extracellular to periplasm, no gene assigned.
- L-alanyl-L-aspartate [periplasm] + ATP [cytosol] + H2O [cytosol] => ADP [cytosol] + L-alanyl-L-aspartate [cytosol] + H+ [cytosol] + phosphate [cytosol]. L-alanyl-L-aspartate transport via ABC system, periplasmatic, no gene assigned.
- L-alanyl-L-glutamine [extracellular space] <=> L-alanyl-L-glutamine [periplasm]. L-alanyl-L-glutamine diffusion extracellular to periplasm, no gene assigned.
- L-alanyl-L-glutamine [periplasm] + ATP [cytosol] + H2O [cytosol] => ADP [cytosol] + L-alanyl-L-glutamine [cytosol] + H+ [cytosol] + phosphate [cytosol]. L-alanyl-L-glutamine transport via ABC system, periplasmatic, no gene assigned.
- L-alanyl-L-glutamate [extracellular space] <=> L-alanyl-L-glutamate [periplasm]. L-alanyl-L-glutamate diffusion extracellular to periplasm, no gene assigned.
- L-alanyl-L-glutamate [periplasm] + ATP [cytosol] + H2O [cytosol] => ADP [cytosol] + L-alanyl-L-glutamate [cytosol] + H+ [cytosol] + phosphate [cytosol]. L-alanyl-L-glutamate transport via ABC system, periplasmatic, no gene assigned.
- L-alanylglycine [extracellular space] <=> L-alanylglycine [periplasm]. L-alanylglycine diffusion extracellular to periplasm, no gene assigned.
- L-alanylglycine [periplasm] + ATP [cytosol] + H2O [cytosol] => ADP [cytosol] + L-alanylglycine [cytosol] + H+ [cytosol] + phosphate [cytosol]. L-alanylglycine transport via ABC system, periplasmatic, no gene assigned.
- L-alanyl-L-histidine [extracellular space] <=> L-alanyl-L-histidine [periplasm]. L-alanyl-L-histidine diffusion extracellular to periplasm, no gene assigned.
- L-alanyl-L-histidine [periplasm] + ATP [cytosol] + H2O [cytosol] => ADP [cytosol] + L-alanyl-L-histidine [cytosol] + H+ [cytosol] + phosphate [cytosol]. L-alanyl-L-histidine transport via ABC system, periplasmatic, no gene assigned.
- L-alanyl-L-leucine [extracellular space] <=> L-alanyl-L-leucine [periplasm]. L-alanyl-L-leucine diffusion extracellular to periplasm, no gene assigned.
- L-alanyl-L-leucine [periplasm] + ATP [cytosol] + H2O [cytosol] => ADP [cytosol] + L-alanyl-L-leucine [cytosol] + H+ [cytosol] + phosphate [cytosol]. L-alanyl-L-leucine transport via ABC system, periplasmatic, no gene assigned.
- L-alanyl-L-threonine [extracellular space] <=> L-alanyl-L-threonine [periplasm]. L-alanyl-L-threonine diffusion extracellular to periplasm, no gene assigned.
- L-alanyl-L-threonine [periplasm] + ATP [cytosol] + H2O [cytosol] => ADP [cytosol] + L-alanyl-L-threonine [cytosol] + H+ [cytosol] + phosphate [cytosol]. L-alanyl-L-threonine transport via ABC system, periplasmatic, no gene assigned.
- D-alanine [extracellular space] <=> D-alanine [periplasm]. D-alanine diffusion extracellular to periplasm, no gene assigned.
- D-alanine [periplasm] + H+ [periplasm] <=> D-alanine [cytosol] + H+ [cytosol]. D-Alanine Transport via Proton Symport, periplasmatic, no gene assigned.
- L-alanine [extracellular space] <=> L-alanine [periplasm]. L-alanine diffusion extracellular to periplasm, no gene assigned.
- L-alanine [periplasm] <=> L-alanine [cytosol]. Transport of Alanine via Pat4, periplasmatic, no gene assigned.
- L-alanine [periplasm] + H+ [periplasm] => L-alanine [cytosol] + H+ [cytosol]. L-alanine transport in via proton symport, periplasmatic, no gene assigned.
- Allantoin [extracellular space] <=> Allantoin [periplasm]. Allantoin diffusion extracellular to periplasm, no gene assigned.
- Allantoin [periplasm] + H+ [periplasm] <=> Allantoin [cytosol] + H+ [cytosol]. Allatoin transport in via proton symport, periplasmatic, no gene assigned.
- 7-Amino Nitrozepam [extracellular space] <=> 7-Amino Nitrozepam [periplasm]. 7-Amino Nitrozepam diffusion extracellular to periplasm, no gene assigned.
- Arabinotriose [extracellular space] <=> Arabinotriose [periplasm]. Arabinotriose diffusion extracellular to periplasm, no gene assigned.
- L-arabinose [extracellular space] <=> L-arabinose [periplasm]. L-arabinose diffusion extracellular to periplasm, no gene assigned.
- L-arabinose [periplasm] + ATP [cytosol] + H2O [cytosol] => ADP [cytosol] + L-arabinose [cytosol] + H+ [cytosol] + phosphate [cytosol]. L-arabinose transport via ABC system, periplasmatic (EC 3.6.3.17), no gene assigned.
- Arbutin [extracellular space] <=> Arbutin [periplasm]. Arbutin diffusion extracellular to periplasm, no gene assigned.
- Arbutin [periplasm] + Phosphoenolpyruvate [cytosol] => Arbutin 6-phosphate [cytosol] + Pyruvate [cytosol]. arbutin transport via PEP:Pyr PTS, periplasmatic, no gene assigned.
- L-arginine [extracellular space] <=> L-arginine [periplasm]. L-arginine diffusion extracellular to periplasm, no gene assigned.
- L-arginine [periplasm] + Ornithine [cytosol] <=> L-arginine [cytosol] + Ornithine [periplasm]. Y+Lat2 Utilized Transport, periplasmatic, no gene assigned.
- ATP [cytosol] + H2O [cytosol] + Ornithine [periplasm] => ADP [cytosol] + H+ [cytosol] + Ornithine [cytosol] + phosphate [cytosol]. ornithine transport via ABC system, periplasmatic (EC 3.6.3.21), no gene assigned.
- H+ [periplasm] + Ornithine [periplasm] <=> H+ [cytosol] + Ornithine [cytosol]. orntithine reversible transport in via proton symport, periplasmatic, no gene assigned.
- Ornithine [cytosol] + Putrescine [periplasm] <=> Ornithine [periplasm] + Putrescine [cytosol]. putrescine/ornithine antiporter, periplasmatic, no gene assigned.
- Ornithine [extracellular space] <=> Ornithine [periplasm]. Ornithine diffusion extracellular to periplasm, no gene assigned.
- L-aspartate [extracellular space] <=> L-aspartate [periplasm]. L-aspartate diffusion extracellular to periplasm, no gene assigned.
- L-aspartate [periplasm] + ATP [cytosol] + H2O [cytosol] => ADP [cytosol] + L-aspartate [cytosol] + H+ [cytosol] + phosphate [cytosol]. L-aspartate transport via ABC system, periplasmatic (EC 3.6.3.21), no gene assigned.
- L-aspartate [periplasm] + 2 H+ [periplasm] => L-aspartate [cytosol] + 2 H+ [cytosol]. Aspartate transport via proton symport (2 H) irreversible, periplasmatic, no gene assigned.
- L-aspartate [periplasm] + 3 H+ [periplasm] => L-aspartate [cytosol] + 3 H+ [cytosol]. L-asparate transport via proton symport (3 H), periplasmatic, no gene assigned.
- Benzamide [periplasm] + H+ [periplasm] <=> Benzamide [cytosol] + H+ [cytosol]. Benzamide transport via proton symport, periplasm, no gene assigned.
- benzoate [cytosol] => benzoate [periplasm]. beta-glucuronidase reaction product export Benzoate, periplasmatic, no gene assigned.
- benzoate [extracellular space] <=> benzoate [periplasm]. benzoate diffusion extracellular to periplasm, no gene assigned.
- chenodeoxycholate [extracellular space] <=> chenodeoxycholate [periplasm]. chenodeoxycholate diffusion extracellular to periplasm, no gene assigned.
- calcium(2+) [extracellular space] <=> calcium(2+) [periplasm]. calcium(2+) diffusion extracellular to periplasm (EC 3.6.3.8), no gene assigned.
- calcium(2+) [periplasm] + H+ [cytosol] => calcium(2+) [cytosol] + H+ [periplasm]. Calcium transport via proton antiport, irreversible, periplasmatic, no gene assigned.
- Cob(I)alamin [extracellular space] <=> Cob(I)alamin [periplasm]. Cob(I)alamin diffusion extracellular to periplasm, no gene assigned.
- ATP [cytosol] + Cob(I)alamin [periplasm] + H2O [cytosol] => ADP [cytosol] + Cob(I)alamin [cytosol] + H+ [cytosol] + phosphate [cytosol]. Cob(1)alamin transport via ABC system, periplasmatic (EC 3.6.3.33), no gene assigned.
- Cob(I)alamin [cytosol] => Cob(I)alamin [periplasm]. Cobalamin secretion, periplasmatic, no gene assigned.
- Cob(II)alamin [extracellular space] <=> Cob(II)alamin [periplasm]. Cob(II)alamin diffusion extracellular to periplasm, no gene assigned.
- ATP [cytosol] + Cob(II)alamin [periplasm] + H2O [cytosol] => ADP [cytosol] + Cob(II)alamin [cytosol] + H+ [cytosol] + phosphate [cytosol]. Cob(II)alamin transport via ABC system, periplasmatic, no gene assigned.
- Adenosylcobalamin [cytosol] => Adenosylcobalamin [periplasm]. Release of B12 by SIMPle Diffusion, periplasmatic, no gene assigned.
- ATP [cytosol] + Cadmium [cytosol] + H2O [cytosol] => ADP [cytosol] + Cadmium [periplasm] + H+ [cytosol] + phosphate [cytosol]. cadmium transport out via ABC system, periplasmatic, no gene assigned.
- Cadmium [extracellular space] <=> Cadmium [periplasm]. Cadmium diffusion extracellular to periplasm, no gene assigned.
- L-cysteinylglycine [extracellular space] <=> L-cysteinylglycine [periplasm]. L-cysteinylglycine diffusion extracellular to periplasm, no gene assigned.
- ATP [cytosol] + L-cysteinylglycine [periplasm] + H2O [cytosol] => ADP [cytosol] + L-cysteinylglycine [cytosol] + H+ [cytosol] + phosphate [cytosol]. L-cysteinylglycine transport via ABC system, periplasmatic, no gene assigned.
- Chloramphenicol [extracellular space] <=> Chloramphenicol [periplasm]. Chloramphenicol diffusion extracellular to periplasm, no gene assigned.
- Cholate [extracellular space] <=> Cholate [periplasm]. Cholate diffusion extracellular to periplasm, no gene assigned.
- Citrate [extracellular space] <=> Citrate [periplasm]. Citrate diffusion extracellular to periplasm, no gene assigned.
- Citrate [periplasm] + H+ [periplasm] => Citrate [cytosol] + H+ [cytosol]. citrate transport in via proton symport, periplasmatic, no gene assigned.
- Citrate [periplasm] + Succinate [cytosol] <=> Citrate [cytosol] + Succinate [periplasm]. Citrate transport via succinate antiport, periplasmatic, no gene assigned.
- 2 H+ [periplasm] + Succinate [periplasm] => 2 H+ [cytosol] + Succinate [cytosol]. succinate transport via proton symport (2 H), periplasmatic, no gene assigned.
- Succinate [cytosol] <=> Succinate [periplasm]. Succinate transport via diffusion, periplasmatic, no gene assigned.
- 3 H+ [periplasm] + Succinate [periplasm] => 3 H+ [cytosol] + Succinate [cytosol]. Succintate transport via proton symport (3 H), periplasmatic, no gene assigned.
- Succinate [extracellular space] <=> Succinate [periplasm]. Succinate diffusion extracellular to periplasm, no gene assigned.
- Chloride [extracellular space] <=> Chloride [periplasm]. Chloride diffusion extracellular to periplasm, no gene assigned.
- Chloride [periplasm] <=> Chloride [cytosol]. Major Facilitator(MFS) TCDB:2.A.1.14.6, periplasmatic, no gene assigned.
- CO2 [extracellular space] <=> CO2 [periplasm]. carbon dioxide diffusion extracellular to periplasm, no gene assigned.
- CO2 [periplasm] <=> CO2 [cytosol]. CO2 Transporter via Diffusion, periplasmatic, no gene assigned.
- Co2+ [extracellular space] <=> Co2+ [periplasm]. Co2+ diffusion extracellular to periplasm, no gene assigned.
- Co2+ [cytosol] <=> Co2+ [periplasm]. cobalt transport in/out via permease (no H+), periplasmatic, no gene assigned.
- L-Carnitine [extracellular space] <=> L-Carnitine [periplasm]. L-Carnitine diffusion extracellular to periplasm, no gene assigned.
- L-Carnitine [periplasm] + gamma-butyrobetaine [cytosol] <=> L-Carnitine [cytosol] + gamma-butyrobetaine [periplasm]. Carnitine/butyrobetaine antiporter, periplasmatic, no gene assigned.
- gamma-butyrobetaine [extracellular space] <=> gamma-butyrobetaine [periplasm]. gamma-butyrobetaine diffusion extracellular to periplasm, no gene assigned.
- cytosine [extracellular space] <=> cytosine [periplasm]. cytosine diffusion extracellular to periplasm, no gene assigned.
- cytosine [periplasm] + H+ [periplasm] => cytosine [cytosol] + H+ [cytosol]. cytosine transport in via proton symport, periplasmatic, no gene assigned.
- crotonobetaine [extracellular space] <=> crotonobetaine [periplasm]. crotonobetaine diffusion extracellular to periplasm, no gene assigned.
- crotonobetaine [cytosol] => crotonobetaine [periplasm]. Crotonobetaine transport, periplasmatic, no gene assigned.
- Cu2+ [extracellular space] <=> Cu2+ [periplasm]. Cu2+ diffusion extracellular to periplasm, no gene assigned.
- ATP [cytosol] + Cu2+ [periplasm] + H2O [cytosol] => ADP [cytosol] + Cu2+ [cytosol] + H+ [cytosol] + phosphate [cytosol]. Copper transport via ABC system, periplasmatic, no gene assigned.
- ATP [cytosol] + Cu2+ [cytosol] + H2O [cytosol] => ADP [cytosol] + Cu2+ [periplasm] + H+ [cytosol] + phosphate [cytosol]. Copper export via ATPase, periplasmatic, no gene assigned.
- L-cysteine [extracellular space] <=> L-cysteine [periplasm]. L-cysteine diffusion extracellular to periplasm, no gene assigned.
- L-cysteine [periplasm] + H+ [periplasm] <=> L-cysteine [cytosol] + H+ [cytosol]. L-cysteine reversible transport via proton symport, periplasmatic, no gene assigned.
- Cytidine [extracellular space] <=> Cytidine [periplasm]. Cytidine diffusion extracellular to periplasm, no gene assigned.
- Cytidine [periplasm] + H+ [periplasm] <=> Cytidine [cytosol] + H+ [cytosol]. Cytidine Transport in via Proton Symport, Reversible, periplasmatic, no gene assigned.
- Clonazepam [extracellular space] <=> Clonazepam [periplasm]. Clonazepam diffusion extracellular to periplasm, no gene assigned.
- 2-deoxyadenosine [extracellular space] <=> 2-deoxyadenosine [periplasm]. 2-deoxyadenosine diffusion extracellular to periplasm, no gene assigned.
- 2-deoxyadenosine [periplasm] + H+ [periplasm] <=> 2-deoxyadenosine [cytosol] + H+ [cytosol]. deoxyadenosine transport in via proton symport reversible, periplasmatic, no gene assigned.
- deoxycholic acid [extracellular space] <=> deoxycholic acid [periplasm]. deoxycholic acid diffusion extracellular to periplasm, no gene assigned.
- Deoxycytidine [extracellular space] <=> Deoxycytidine [periplasm]. Deoxycytidine diffusion extracellular to periplasm, no gene assigned.
- Deoxycytidine [periplasm] + H+ [periplasm] <=> Deoxycytidine [cytosol] + H+ [cytosol]. deoxycytidine transport in via proton symport reversible, periplasmatic, no gene assigned.
- Gemcitabine [extracellular space] <=> Gemcitabine [periplasm]. Gemcitabine diffusion extracellular to periplasm, no gene assigned.
- Gemcitabine + H2O + H+ => 2,2-Difluorodeoxyuridine + Ammonium in the periplasm. Cytidine Deaminase (Gemcitabine), periplasmatic, no gene assigned.
- 2,2-Difluorodeoxyuridine [extracellular space] <=> 2,2-Difluorodeoxyuridine [periplasm]. 2,2-Difluorodeoxyuridine diffusion extracellular to periplasm, no gene assigned.
- glycochenodeoxycholate [extracellular space] <=> glycochenodeoxycholate [periplasm]. glycochenodeoxycholate diffusion extracellular to periplasm, no gene assigned.
- Deoxyguanosine [extracellular space] <=> Deoxyguanosine [periplasm]. Deoxyguanosine diffusion extracellular to periplasm, no gene assigned.
- Deoxyguanosine [periplasm] + H+ [periplasm] => Deoxyguanosine [cytosol] + H+ [cytosol]. deoxyguanosine transport in via proton symport, periplasmatic, no gene assigned.
- Deoxyinosine [extracellular space] <=> Deoxyinosine [periplasm]. Deoxyinosine diffusion extracellular to periplasm, no gene assigned.
- Deoxyinosine [periplasm] + H+ [periplasm] => Deoxyinosine [cytosol] + H+ [cytosol]. deoxyinosine transport in via proton symport, periplasmatic, no gene assigned.
- Dimethyl sulfoxide [extracellular space] <=> Dimethyl sulfoxide [periplasm]. Dimethyl sulfoxide diffusion extracellular to periplasm, no gene assigned.
- Dimethyl sulfide [extracellular space] <=> Dimethyl sulfide [periplasm]. Dimethyl sulfide diffusion extracellular to periplasm, no gene assigned.
- 2-deoxy-D-ribose [extracellular space] <=> 2-deoxy-D-ribose [periplasm]. 2-deoxy-D-ribose diffusion extracellular to periplasm, no gene assigned.
- ATP [cytosol] + 2-deoxy-D-ribose [periplasm] + H2O [cytosol] => ADP [cytosol] + 2-deoxy-D-ribose [cytosol] + H+ [cytosol] + phosphate [cytosol]. Deoxyribose transport via ABC system, periplasmatic, no gene assigned.
- Deoxyuridine [extracellular space] <=> Deoxyuridine [periplasm]. Deoxyuridine diffusion extracellular to periplasm, no gene assigned.
- Deoxyuridine [periplasm] + H+ [periplasm] => Deoxyuridine [cytosol] + H+ [cytosol]. deoxyuridine transport in via proton symport, periplasmatic, no gene assigned.
- Ethanolamine [extracellular space] <=> Ethanolamine [periplasm]. etha[c] diffusion extracellular to periplasm, no gene assigned.
- Ethanolamine [periplasm] + H+ [periplasm] => Ethanolamine [cytosol] + H+ [cytosol]. Ethanolamine transport in via proton symport, periplasmatic, no gene assigned.
- Ethanol [extracellular space] <=> Ethanol [periplasm]. ethanol diffusion extracellular to periplasm, no gene assigned.
- Ethanol [periplasm] + H+ [periplasm] <=> Ethanol [cytosol] + H+ [cytosol]. ethanol reversible transport via proton symport, periplasmatic, no gene assigned.
- 5-Fluorocytosine [extracellular space] <=> 5-Fluorocytosine [periplasm]. 5-Fluorocytosine diffusion extracellular to periplasm, no gene assigned.
- 5-Fluorocytosine [periplasm] <=> 5-Fluorocytosine [cytosol]. 5-fluorocytosine transport via Faciliated Diffusion, periplasmatic, no gene assigned.
- Fe2+ [extracellular space] <=> Fe2+ [periplasm]. Fe2+ diffusion extracellular to periplasm, no gene assigned.
- ATP [cytosol] + Fe2+ [periplasm] + H2O [cytosol] => ADP [cytosol] + Fe2+ [cytosol] + H+ [cytosol] + phosphate [cytosol]. iron (II) transport via ABC system, periplasmatic, no gene assigned.
- Fe3+ [extracellular space] <=> Fe3+ [periplasm]. Fe3+ diffusion extracellular to periplasm, no gene assigned.
- ATP [cytosol] + Fe3+ [periplasm] + H2O [cytosol] => ADP [cytosol] + Fe3+ [cytosol] + H+ [cytosol] + phosphate [cytosol]. iron (III) transport via ABC system, periplasmatic (EC 3.6.3.30), no gene assigned.
- Ferrichrome [extracellular space] <=> Ferrichrome [periplasm]. Ferrichrome diffusion extracellular to periplasm, no gene assigned.
- ATP [cytosol] + Ferrichrome [periplasm] + H2O [cytosol] => ADP [cytosol] + Ferrichrome [cytosol] + H+ [cytosol] + phosphate [cytosol]. Ferrichrome transport via ABC module, periplasmatic (EC 3.6.3.34), no gene assigned.
- Formate [extracellular space] <=> Formate [periplasm]. Formate diffusion extracellular to periplasm, no gene assigned.
- Formate [periplasm] + H+ [periplasm] <=> Formate [cytosol] + H+ [cytosol]. formate transport in via proton symport, periplasmatic, no gene assigned.
- D-Fructose [extracellular space] <=> D-Fructose [periplasm]. D-Fructose diffusion extracellular to periplasm, no gene assigned.
- D-Fructose [periplasm] + Phosphoenolpyruvate [cytosol] => D-Fructose 1-phosphate [cytosol] + Pyruvate [cytosol]. D-fructose transport via PEP:Pyr PTS, periplasmatic, no gene assigned.
- L-Fucose 1-phosphate [extracellular space] <=> L-Fucose 1-phosphate [periplasm]. L-Fucose 1-phosphate diffusion extracellular to periplasm, no gene assigned.
- L-Fucose 1-phosphate [periplasm] + 2 phosphate [cytosol] <=> L-Fucose 1-phosphate [cytosol] + 2 phosphate [periplasm]. Fucose 1-phosphate transport via phosphate antiport, periplasmatic, no gene assigned.
- L-fucose [extracellular space] <=> L-fucose [periplasm]. L-fucose diffusion extracellular to periplasm, no gene assigned.
- 2 L-fucose [periplasm] + H+ [periplasm] <=> 2 L-fucose [cytosol] + H+ [cytosol]. L-fucose transport via proton symport (2 per proton), periplasmatic, no gene assigned.
- Fumarate [extracellular space] <=> Fumarate [periplasm]. Fumarate diffusion extracellular to periplasm, no gene assigned.
- Fumarate [periplasm] + 2 H+ [periplasm] => Fumarate [cytosol] + 2 H+ [cytosol]. Fumarate transport via proton symport (2 H), periplasmatic, no gene assigned.
- Fumarate [periplasm] + H+ [periplasm] <=> Fumarate [cytosol] + H+ [cytosol]. fumarate reversible transport via symport, periplasmatic, no gene assigned.
- D-Glucose 6-phosphate [extracellular space] <=> D-Glucose 6-phosphate [periplasm]. D-Glucose 6-phosphate diffusion extracellular to periplasm, no gene assigned.
- D-Glucose 6-phosphate [periplasm] + 2 phosphate [cytosol] => D-Glucose 6-phosphate [cytosol] + 2 phosphate [periplasm]. Glucose-6-phosphate transport via phosphate antiport, periplasmatic, no gene assigned.
- D-Galactarate [extracellular space] <=> D-Galactarate [periplasm]. D-Galactarate diffusion extracellular to periplasm, no gene assigned.
- D-Galactarate [periplasm] + H+ [periplasm] <=> D-Galactarate [cytosol] + H+ [cytosol]. galactarate transport in via proton symport, periplasmatic, no gene assigned.
- galactitol [extracellular space] <=> galactitol [periplasm]. galactitol diffusion extracellular to periplasm, no gene assigned.
- galactitol [periplasm] + Phosphoenolpyruvate [cytosol] => Galactitol 1-phosphate [cytosol] + Pyruvate [cytosol]. Galactitol transport via PEP:Pyr PTS, periplasmatic, no gene assigned.
- D-Galacturonate [cytosol] + H+ [cytosol] <=> D-Galacturonate [periplasm] + H+ [periplasm]. galacturonate transport in via proton symport, periplasmatic, no gene assigned.
- D-Galacturonate [extracellular space] <=> D-Galacturonate [periplasm]. D-Galacturonate diffusion extracellular to periplasm, no gene assigned.
- D-Galactose [extracellular space] <=> D-Galactose [periplasm]. D-Galactose diffusion extracellular to periplasm, no gene assigned.
- ATP [cytosol] + D-Galactose [periplasm] + H2O [cytosol] => ADP [cytosol] + D-Galactose [cytosol] + H+ [cytosol] + phosphate [cytosol]. D-galactose transport via ABC system, periplasmatic (EC 3.6.3.17), no gene assigned.
- D-Galactose [periplasm] + 2 H+ [periplasm] <=> D-Galactose [cytosol] + 2 H+ [cytosol]. D-Galactose Transport via Proton Symport, periplasmatic, no gene assigned.
- D-Glucosamine [extracellular space] <=> D-Glucosamine [periplasm]. D-Glucosamine diffusion extracellular to periplasm, no gene assigned.
- D-Glucosamine [periplasm] + Phosphoenolpyruvate [cytosol] => D-Glucosamine 6-phosphate [cytosol] + Pyruvate [cytosol]. D-glucosamine transport via PEP:Pyr PTS, periplasmatic, no gene assigned.
- D-Glucosamine [periplasm] + H+ [periplasm] <=> D-Glucosamine [cytosol] + H+ [cytosol]. glucosamine transport (proton symport), periplasmatic, no gene assigned.
- gamma-butyrobetaine [cytosol] => gamma-butyrobetaine [periplasm]. gamma-butyrobetaine transport, periplasmatic, no gene assigned.
- glycolaldehyde [extracellular space] <=> glycolaldehyde [periplasm]. glycolaldehyde diffusion extracellular to periplasm, no gene assigned.
- glycolaldehyde [periplasm] <=> glycolaldehyde [cytosol]. Glycoaldehydye reversible transport, periplasmatic, no gene assigned.
- glycocholate [extracellular space] <=> glycocholate [periplasm]. Glycocholate diffusion extracellular to periplasm, no gene assigned.
- D-gluconate [extracellular space] <=> D-gluconate [periplasm]. D-gluconate diffusion extracellular to periplasm, no gene assigned.
- D-gluconate [periplasm] + H+ [periplasm] <=> D-gluconate [cytosol] + H+ [cytosol]. D-gluconate transport via proton symport, reversible, periplasmatic, no gene assigned.
- D-glucarate(2-) [extracellular space] <=> D-glucarate(2-) [periplasm]. D-glucarate(2-) diffusion extracellular to periplasm, no gene assigned.
- D-glucarate(2-) [periplasm] + H+ [periplasm] <=> D-glucarate(2-) [cytosol] + H+ [cytosol]. glucarate transport in via proton symport, periplasmatic, no gene assigned.
- D-glucuronate [extracellular space] <=> D-glucuronate [periplasm]. D-glucuronate diffusion extracellular to periplasm, no gene assigned.
- D-glucuronate [periplasm] + H+ [periplasm] <=> D-glucuronate [cytosol] + H+ [cytosol]. glucuronate transport in via proton symport, periplasmatic, no gene assigned.
- D-glucose [extracellular space] <=> D-glucose [periplasm]. D-glucose diffusion extracellular to periplasm, no gene assigned.
- ATP [cytosol] + D-glucose [periplasm] + H2O [cytosol] => ADP [cytosol] + D-glucose [cytosol] + H+ [cytosol] + phosphate [cytosol]. D-glucose transport via ABC system, periplasmatic (EC 3.6.3.17), no gene assigned.
- D-glucose [periplasm] + Phosphoenolpyruvate [cytosol] => D-Glucose 6-phosphate [cytosol] + Pyruvate [cytosol]. D-glucose transport via PEP:Pyr PTS, periplasmatic, no gene assigned.
- D-glucose [periplasm] + H+ [periplasm] => D-glucose [cytosol] + H+ [cytosol]. D-glucose transport in via proton symport, periplasmatic, no gene assigned.
- L-glutamine [extracellular space] <=> L-glutamine [periplasm]. L-glutamine diffusion extracellular to periplasm, no gene assigned.
- ATP [cytosol] + L-glutamine [periplasm] + H2O [cytosol] => ADP [cytosol] + L-glutamine [cytosol] + H+ [cytosol] + phosphate [cytosol]. L-glutamine transport via ABC system, periplasmatic (EC 3.6.3.21), no gene assigned.
- L-glutamate [extracellular space] <=> L-glutamate [periplasm]. L-glutamate diffusion extracellular to periplasm, no gene assigned.
- ATP [cytosol] + L-glutamate [periplasm] + H2O [cytosol] => ADP [cytosol] + L-glutamate [cytosol] + H+ [cytosol] + phosphate [cytosol]. L-glutamate transport via ABC system, periplasmatic (EC 3.6.3.21), no gene assigned.
- L-glutamate [periplasm] + H+ [periplasm] <=> L-glutamate [cytosol] + H+ [cytosol]. L-glutamate transport via proton symport, reversible, periplasmatic, no gene assigned.
- L-glutamate [periplasm] + Sodium [periplasm] => L-glutamate [cytosol] + Sodium [cytosol]. Major Facilitator (Mfs) Tcdb:2.A.18.6.3, periplasmatic, no gene assigned.
- Glycyl-L-asparagine [extracellular space] <=> Glycyl-L-asparagine [periplasm]. Glycyl-L-asparagine diffusion extracellular to periplasm, no gene assigned.
- ATP [cytosol] + Glycyl-L-asparagine [periplasm] + H2O [cytosol] => ADP [cytosol] + Glycyl-L-asparagine [cytosol] + H+ [cytosol] + phosphate [cytosol]. Glycyl-L-asparagine transport via ABC system, periplasmatic, no gene assigned.
- Glycyl-L-aspartate [extracellular space] <=> Glycyl-L-aspartate [periplasm]. Glycyl-L-aspartate diffusion extracellular to periplasm, no gene assigned.
- ATP [cytosol] + Glycyl-L-aspartate [periplasm] + H2O [cytosol] => ADP [cytosol] + Glycyl-L-aspartate [cytosol] + H+ [cytosol] + phosphate [cytosol]. Glycyl-L-aspartate transport via ABC system, periplasmatic, no gene assigned.
- glycine betaine [extracellular space] <=> glycine betaine [periplasm]. glycine betaine diffusion extracellular to periplasm, no gene assigned.
- ATP [cytosol] + glycine betaine [periplasm] + H2O [cytosol] => ADP [cytosol] + glycine betaine [cytosol] + H+ [cytosol] + phosphate [cytosol]. Glycine betaine transport via ABC system, periplasmatic, no gene assigned.
- Glycerol 3-phosphate [extracellular space] <=> Glycerol 3-phosphate [periplasm]. Glycerol 3-phosphate diffusion extracellular to periplasm, no gene assigned.
- ATP [cytosol] + Glycerol 3-phosphate [periplasm] + H2O [cytosol] => ADP [cytosol] + Glycerol 3-phosphate [cytosol] + H+ [cytosol] + phosphate [cytosol]. sn-Glycerol 3-phosphate transport via ABC system, periplasmatic (EC 3.6.3.20), no gene assigned.

Subsystem: Transport, periplasmatic